GCF_964249565.1 (pascalaldo/bigg_models_data): Amino acids and related molecules
Organism: an organism or community that the file does not name
15 reactions and 9 genes.
The model file names no subsystems; reactions are grouped by the subsystem or pathway that their identifiers have in BiGG, VMH, KEGG or MetaCyc, so a group may be only a fragment of its pathway.

1. Tetrahydrodipicolinate acetyltransferase, EC 2.3.1.-, 2.3.1.89
   Acetyl-CoA + H2O + 2,3,4,5-Tetrahydrodipicolinate <=> N Acetyl L 2 amino 6 oxopimelate + CoA  (cytosol)
   Genes: CLOINNGCF_964249565_11930

2. Acetyl L L diaminopimelate aminotransferase
   N Acetyl L 2 amino 6 oxopimelate + L-Glutamate => N6 Acetyl LL 2 6 diaminopimelate + 2-Oxoglutarate  (cytosol)

3. N6 acetyl LL 2 6 diaminoheptanedioate amidohydrolase
   N6 Acetyl LL 2 6 diaminopimelate + H2O <=> LL-2,6-Diaminoheptanedioate + Acetate  (cytosol)

4. Histidinol phosphate transaminase, EC 2.6.1.9
   L-Glutamate + 3-(Imidazol-4-yl)-2-oxopropyl phosphate <=> 2-Oxoglutarate + L-Histidinol phosphate  (cytosol)
   Genes: CLOINNGCF_964249565_16540

5. ATPL arginine N phosphotransferase, EC 2.7.3.3
   L-Arginine + ATP <=> ADP + L Arginine phosphate + H+  (cytosol)

6. D alanyl aminopeptidase, EC 3.4.13.22
   D-Alanyl-D-alanine + H2O => 2 D-Alanine  (extracellular space)
   Genes: CLOINNGCF_964249565_12215

7. Imidazole glycerol 3 phosphate synthase, EC 2.4.2.-, 4.1.3.-
   L-Glutamine + 5-[(5-phospho-1-deoxyribulos-1-ylamino)methylideneamino]-1-(5-phosphoribosyl)imidazole-4-carboxamide => 5-Amino-1-(5-Phospho-D-ribosyl)imidazole-4-carboxamide + D-erythro-1-(Imidazol-4-yl)glycerol 3-phosphate + L-Glutamate + H+  (cytosol)
   Genes: CLOINNGCF_964249565_16550

8. Imidazoleglycerol phosphate dehydratase, EC 4.2.1.19
   D-erythro-1-(Imidazol-4-yl)glycerol 3-phosphate => H2O + 3-(Imidazol-4-yl)-2-oxopropyl phosphate  (cytosol)
   Genes: CLOINNGCF_964249565_16535

9. Ornithine transacetylase, EC 2.3.1.35
   N2-Acetyl-L-ornithine + L-Glutamate <=> N-Acetyl-L-glutamate + L Ornithine  (cytosol)

10. Ornithine carbamoyltransferase, EC 2.1.3.3
   Carbamoyl phosphate + L Ornithine <=> L-Citrulline + H+ + Phosphate  (cytosol)
   Genes: CLOINNGCF_964249565_17405

11. Imidazolonepropionase, EC 3.5.2.7
   4-Imidazolone-5-propanoate + H2O => N-Formimidoyl-L-glutamate  (cytosol)
   Genes: CLOINNGCF_964249565_07970

12. L amino acid ligase  L glycine L glycine
   ATP + 2 Glycine => ADP + Glycylglycine + H+ + Phosphate  (cytosol)
   Genes: CLOINNGCF_964249565_17440

13. L methionine R oxide reductase  trdrd
   L methionine R oxide + Reduced thioredoxin => H2O + L-Methionine + Oxidized thioredoxin  (cytosol)

14. L methionine S oxide reductase  trdrd, EC 1.8.4.13, 1.8.4.14
   L Methionine S oxide + Reduced thioredoxin => H2O + L-Methionine + Oxidized thioredoxin  (cytosol)
   Genes: CLOINNGCF_964249565_03135

15. Sulfinoalanine decarboxylase, EC 4.1.1.15, 4.1.1.29
   L-Cysteate + H+ => CO2 + Taurine  (cytosol)

Genes: CLOINNGCF_964249565_11930, CLOINNGCF_964249565_12215, CLOINNGCF_964249565_16540, CLOINNGCF_964249565_16550, CLOINNGCF_964249565_16535, CLOINNGCF_964249565_07970, CLOINNGCF_964249565_17440, CLOINNGCF_964249565_03135, CLOINNGCF_964249565_17405